A KEGG organism pathway
Organism: Ehrlichia chaffeensis Jax (Prokaryotes > Bacteria > Alphaproteobacteria > Ehrlichia)
Genes are placed on KEGG's reference pathway by orthology. The organism may not use every step.
Only part of this genome's gene assignments is listed here.

[Reaction sequence 1]
(1) Pyruvate + Thiamin diphosphate => 2-(alpha-Hydroxyethyl)thiamine diphosphate. Pyruvate + Thiamin diphosphate <=> 2-(alpha-Hydroxyethyl)thiamine diphosphate + CO2 (R00014, EC 1.2.4.1). Catalysed by pyruvate dehydrogenase E1 component subunit alpha: pdhA (ECHJAX_0874); pyruvate dehydrogenase E1 component subunit beta: ECHJAX_0940.
(2) 2-(alpha-Hydroxyethyl)thiamine diphosphate + Enzyme N6-(lipoyl)lysine <=> [Dihydrolipoyllysine-residue acetyltransferase] S-acetyldihydrolipoyllysine + Thiamin diphosphate (R03270, EC 1.2.4.1). Catalysed by pyruvate dehydrogenase E1 component subunit alpha: pdhA; pyruvate dehydrogenase E1 component subunit beta: ECHJAX_0940.
(3) [Dihydrolipoyllysine-residue acetyltransferase] S-acetyldihydrolipoyllysine => Acetyl-CoA + Enzyme N6-(dihydrolipoyl)lysine. Acetyl-CoA + Enzyme N6-(dihydrolipoyl)lysine <=> CoA + [Dihydrolipoyllysine-residue acetyltransferase] S-acetyldihydrolipoyllysine (R02569, EC 2.3.1.12). Catalysed by pyruvate dehydrogenase E2 component (dihydrolipoyllysine-residue acetyltransferase): ECHJAX_0987.
* Alternative to steps 1-3: Pyruvate => Acetyl-CoA. Pyruvate + CoA + NAD+ <=> Acetyl-CoA + CO2 + NADH + H+ (R00209, EC 1.2.1.104). Catalysed by pyruvate dehydrogenase E1 component subunit alpha: pdhA; pyruvate dehydrogenase E1 component subunit beta: ECHJAX_0940; dihydrolipoyl dehydrogenase: ECHJAX_0169, ECHJAX_0613; pyruvate dehydrogenase E2 component (dihydrolipoyllysine-residue acetyltransferase): ECHJAX_0987.
(4) Enzyme N6-(dihydrolipoyl)lysine <=> Enzyme N6-(lipoyl)lysine. Enzyme N6-(dihydrolipoyl)lysine + NAD+ <=> Enzyme N6-(lipoyl)lysine + NADH + H+ (R07618, EC 1.8.1.4). Catalysed by dihydrolipoyl dehydrogenase: ECHJAX_0169, ECHJAX_0613.

[Reaction sequence 2]
(1) Octanoyl-[acp] => [Lipoyl-carrier protein E2]-N6-octanoyl-L-lysine. Octanoyl-[acp] + Lipoyl-carrier protein E2 <=> [Lipoyl-carrier protein E2]-N6-octanoyl-L-lysine + Acyl-carrier protein (R12427, EC 2.3.1.181). Catalysed by lipoyl(octanoyl) transferase: lipB (ECHJAX_0743).
(2) [Lipoyl-carrier protein E2]-N6-octanoyl-L-lysine => Enzyme N6-(dihydrolipoyl)lysine. [Lipoyl-carrier protein E2]-N6-octanoyl-L-lysine + [Fe-S] cluster scaffold protein carrying a [4Fe-4S]2+ cluster + 2 S-Adenosyl-L-methionine + 2 Reduced [2Fe-2S] ferredoxin + 8 H+ <=> Enzyme N6-(dihydrolipoyl)lysine + [Fe-S] cluster scaffold protein + 2 Hydrogen sulfide + 4 Fe2+ + 2 L-Methionine + 2 5'-Deoxyadenosine + 2 Oxidized [2Fe-2S] ferredoxin (R12423, EC 2.8.1.8). Catalysed by lipoyl synthase: lipA (ECHJAX_0631).
(3) From the substrate of step 1: Octanoyl-[acp] => [Glycine cleavage system H]-N6-octanoyl-L-lysine. Octanoyl-[acp] + Glycine cleavage system H <=> [Glycine cleavage system H]-N6-octanoyl-L-lysine + Acyl-carrier protein (R12428, EC 2.3.1.181). Catalysed by lipoyl(octanoyl) transferase: lipB.
(4) [Glycine cleavage system H]-N6-octanoyl-L-lysine => Dihydrolipoylprotein. [Glycine cleavage system H]-N6-octanoyl-L-lysine + [Fe-S] cluster scaffold protein carrying a [4Fe-4S]2+ cluster + 2 S-Adenosyl-L-methionine + 2 Reduced [2Fe-2S] ferredoxin + 8 H+ <=> Dihydrolipoylprotein + [Fe-S] cluster scaffold protein + 2 Hydrogen sulfide + 4 Fe2+ + 2 L-Methionine + 2 5'-Deoxyadenosine + 2 Oxidized [2Fe-2S] ferredoxin (R12424, EC 2.8.1.8). Catalysed by lipoyl synthase: lipA.

[Further reactions]
* Dihydrolipoylprotein <=> Lipoylprotein. Dihydrolipoylprotein + NAD+ <=> Lipoylprotein + NADH + H+ (R03815, EC 1.8.1.4). Catalysed by dihydrolipoyl dehydrogenase: ECHJAX_0169, ECHJAX_0613.
* 2-Oxoglutarate + Thiamin diphosphate => 3-Carboxy-1-hydroxypropyl-ThPP. 2-Oxoglutarate + Thiamin diphosphate <=> 3-Carboxy-1-hydroxypropyl-ThPP + CO2 (R00621, EC 1.2.4.2). Catalysed by 2-oxoglutarate dehydrogenase E1 component: sucA (ECHJAX_0315).
* 3-Carboxy-1-hydroxypropyl-ThPP + Enzyme N6-(lipoyl)lysine <=> [Dihydrolipoyllysine-residue succinyltransferase] S-succinyldihydrolipoyllysine + Thiamin diphosphate (R03316, EC 1.2.4.2). Catalysed by 2-oxoglutarate dehydrogenase E1 component: sucA.
* [Dihydrolipoyllysine-residue succinyltransferase] S-glutaryldihydrolipoyllysine => Enzyme N6-(dihydrolipoyl)lysine + Glutaryl-CoA. Glutaryl-CoA + Enzyme N6-(dihydrolipoyl)lysine <=> CoA + [Dihydrolipoyllysine-residue succinyltransferase] S-glutaryldihydrolipoyllysine (R02571, EC 2.3.1.61). Catalysed by 2-oxoglutarate dehydrogenase E2 component (dihydrolipoamide succinyltransferase): sucB (ECHJAX_0108).
* [Dihydrolipoyllysine-residue succinyltransferase] S-succinyldihydrolipoyllysine => Succinyl-CoA + Enzyme N6-(dihydrolipoyl)lysine. Succinyl-CoA + Enzyme N6-(dihydrolipoyl)lysine <=> CoA + [Dihydrolipoyllysine-residue succinyltransferase] S-succinyldihydrolipoyllysine (R02570, EC 2.3.1.61). Catalysed by 2-oxoglutarate dehydrogenase E2 component (dihydrolipoamide succinyltransferase): sucB.

This pathway is Lipoic acid metabolism - Ehrlichia chaffeensis Jax.
KEGG pathway echj00785
Class: Metabolism > Metabolism of cofactors and vitamins

[Modules complete in this genome]
* Pyruvate oxidation, pyruvate => acetyl-CoA (M00307)
* Lipoic acid biosynthesis, plants and bacteria, octanoyl-ACP => dihydrolipoyl-E2/H (M00881)
